Glycolysis / Gluconeogenesis in an organism or community that the file does not name
Subsystem of E. coli iJR904 (bioasp/meneco-pp), a genome-scale metabolic model of an organism or community that the file does not name. It holds 12 reactions.
The model file names no subsystems; reactions are grouped by the subsystem or pathway that their identifiers have in BiGG, VMH, KEGG or MetaCyc, so a group may be only a fragment of its pathway.

1. Enolase (ENO), EC 4.2.1.11
   D-Glycerate 2-phosphate <=> Phosphoenolpyruvate + H2O  (cytosol)

2. Pyruvate kinase (PYK), EC 2.7.1.40
   ADP C10H12N5O10P2 + H+ + Phosphoenolpyruvate => Pyruvate + ATP C10H12N5O13P3  (cytosol)

3. Pyruvate dehydrogenase (PDH), EC 1.2.1, 1.2.1.51, 1.2.4.1
   CoA + NAD+ + Pyruvate => CO2 + Acetyl-CoA + NADH  (cytosol)

4. Fructose-bisphosphatase (FBP), EC 3.1.3.11
   D-Fructose 1,6-bisphosphate + H2O => Phosphate + D-Fructose 6-phosphate  (cytosol)

5. Fructose 6-phosphate aldolase (F6PA), EC 4.1.2
   D-Fructose 6-phosphate <=> Glyceraldehyde 3-phosphate + Dihydroxyacetone  (cytosol)

6. Glyceraldehyde-3-phosphate dehydrogenase (GAPD), EC 1.2.1.12, 1.2.1.59
   Glyceraldehyde 3-phosphate + NAD+ + Phosphate <=> H+ + 3-Phospho-D-glyceroyl phosphate + NADH  (cytosol)

7. Phosphoglycerate kinase (PGK), EC 2.7.2.3
   3-Phospho-D-glycerate + ATP C10H12N5O13P3 <=> ADP C10H12N5O10P2 + 3-Phospho-D-glyceroyl phosphate  (cytosol)

8. Triose-phosphate isomerase (TPI), EC 5.3.1.1
   Dihydroxyacetone phosphate <=> Glyceraldehyde 3-phosphate  (cytosol)

9. Glucose-6-phosphate isomerase (PGI), EC 5.3.1.9
   D-Glucose 6-phosphate <=> D-Fructose 6-phosphate  (cytosol)

10. Glucose-1-phosphatase (G1PPpp), EC 3.1.3.10
   D-Glucose 1-phosphate + H2O => glc-D + Phosphate  (periplasm)

11. Glucose-6-phosphate phosphatase (G6PP), EC 3.1.3.58, 3.1.3.9
   D-Glucose 6-phosphate + H2O => Phosphate + glc-D  (cytosol)

12. Glycogen synthase (ADPGlc) (GLCS1), EC 2.4.1.21
   ADPglucose C16H23N5O15P2 => Glycogen C6H10O5 + ADP C10H12N5O10P2 + H+  (cytosol)